Valine, leucine and isoleucine degradation in an organism or community that the file does not name
Subsystem of Automatically generated model for Zebrafish-Brain-wt - Zebrafish-Brain-wt (SimonLammmm/ad-pd-retinoid), a genome-scale metabolic model of an organism or community that the file does not name. It holds 13 reactions.
The model file names no subsystems; reactions are grouped by the subsystem or pathway that their identifiers have in BiGG, VMH, KEGG or MetaCyc, so a group may be only a fragment of its pathway.

reaction | equation | compartment | EC | gene rule | PMID
acetyl-CoA:propanoyl-CoA 2-C-acetyltransferase; [mitochondria] | CoA + 2-Methyl-3-acetoacetyl-CoA <=> Acetyl-CoA + Propanoyl-CoA | mitochondrial matrix | 2.3.1.16 | - | -
acetyl-CoA:propanoyl-CoA 2-C-acetyltransferase; [mitochondrial inner membrane] | CoA + 2-Methyl-3-acetoacetyl-CoA => Acetyl-CoA + Propanoyl-CoA | mitochondrial matrix | 2.3.1.16 | - | -
L-Valine:2-oxoglutarate aminotransferase [mitochondria] | 2-Oxoglutarate + L-Valine <=> L-Glutamate + 3-Methyl-2-oxobutanoate | mitochondrial matrix | 2.6.1.42 | - | -
2-oxoisovalerate dehydrogenase, putative / 3-methyl-2-oxobutanoate dehydrogenase, putative / branched-chain alpha-keto acid dehydrogenase E1 alpha subunit, putative [mitochondria] | Thiamine diphosphate + 3-Methyl-2-oxobutanoate => CO2 + 2-Methyl-1-hydroxypropyl-ThPP | mitochondrial matrix | 1.2.4.4 | - | -
2-oxoisovalerate dehydrogenase, putative / 3-methyl-2-oxobutanoate dehydrogenase, putative / branched-chain alpha-keto acid dehydrogenase E1 alpha subunit, putative [mitochondria] | Lipoamide-E + 2-Methyl-1-hydroxypropyl-ThPP => Thiamine diphosphate + S-(2-Methylpropanoyl)-dihydrolipoamide-E | mitochondrial matrix | 1.2.4.4 | - | -
2-methylpropanoyl-CoA:enzyme N6-(dihydrolipoyl)lysine S-(2-methylpropanoyl)transferase [mitochondria] | CoA + S-(2-Methylpropanoyl)-dihydrolipoamide-E => Isobutyryl-CoA + Dihydrolipoamide-E | mitochondrial matrix | 2.3.1.168 | - | -
2-oxoisovalerate dehydrogenase, putative / 3-methyl-2-oxobutanoate dehydrogenase, putative / branched-chain alpha-keto acid dehydrogenase E1 alpha subunit, putative [mitochondria] | Thiamine diphosphate + 4-Methyl-2-oxopentanoate => CO2 + 3-Methyl-1-hydroxybutyl-ThPP | mitochondrial matrix | 1.2.4.4 | - | -
2-oxoisovalerate dehydrogenase, putative / 3-methyl-2-oxobutanoate dehydrogenase, putative / branched-chain alpha-keto acid dehydrogenase E1 alpha subunit, putative [mitochondria] | Lipoamide-E + 3-Methyl-1-hydroxybutyl-ThPP => Thiamine diphosphate + S-(3-Methylbutanoyl)-dihydrolipoamide | mitochondrial matrix | 1.2.4.4 | - | -
3-methylbutanoyl-CoA:enzyme N6-(dihydrolipoyl)lysine S-(3-methylbutanoyl)transferase [mitochondria] | CoA + S-(3-Methylbutanoyl)-dihydrolipoamide => Isovaleryl-CoA + Dihydrolipoamide-E | mitochondrial matrix | 2.3.1.168 | - | -
(S)-3-Hydroxy-3-methylglutaryl-CoA hydro-lyase (trans-3-methylglutaconyl-CoA-forming) [mitochondria] | Hydroxymethylglutaryl CoA C27H39N7O20P3S <=> H2O + 3-Methylglutaconyl-CoA | mitochondrial matrix | 4.2.1.18 | - | -
L-Isoleucine:oxygen oxidoreductase (deaminating) [mitochondria] | H2O + O2 + L-Isoleucine => Ammonia + Hydrogen peroxide + (S)-3-Methyl-2-oxopentanoate | mitochondrial matrix | 1.4.3.2 | - | -
3-Hydroxy-2-methylpropanoate:NAD+ oxidoreductase [mitochondria] | NAD+ + (S)-3-Hydroxyisobutyrate <=> NADH + H+ + (S)-Methylmalonate semialdehyde | mitochondrial matrix | 1.1.1.31, 1.1.1.35 | - | -
(S)-Methylmalonate semialdehyde:NAD+ oxidoreductase (CoA-propanoylating) [mitochondria] | NAD+ + CoA + (S)-Methylmalonate semialdehyde => NADH + CO2 + H+ + Propanoyl-CoA | mitochondrial matrix | 1.2.1.27 | - | -